SRR9274619.asm1 (Gibbons-Lab/2021_microbiome_course_data): Alternate Carbon and Nitrogen source, Amines and Polyamines Metabolism
Organism: an organism or community that the file does not name
10 reactions and 1 gene.
The model file names no subsystems; reactions are grouped by the subsystem or pathway that their identifiers have in BiGG, VMH, KEGG or MetaCyc, so a group may be only a fragment of its pathway.

reaction | equation | compartment | EC | gene rule | PMID
Betaine-aldehyde dehydrogenase | Betaine aldehyde + H2O + NADP+ → Glycine betaine + 2 H+ + NADPH | cytosol | 1.2.1.8 | - | -
Glycine betaine demethylase | Glycine betaine + H2O + O2 → N,N-Dimethylglycine + Formaldehyde + Hydrogen peroxide | cytosol | - | k141_4_10 | -
Dimethylglycine dehydrogenase | N,N-Dimethylglycine + H2O + NAD+ ⇌ Formaldehyde + H+ + NADH + Sarcosine | cytosol | - | - | -
Sarcosine oxidase  tetrahydrofolate dependent | O2 + Sarcosine + 5,6,7,8-Tetrahydrofolate → Glycine + Hydrogen peroxide + 5,10-Methylenetetrahydrofolate | cytosol | - | - | -
CHOLINE-SULFATASE-RXN | Choline sulfate + H2O → Choline + H+ + Sulfate | cytosol | 3.1.6.6 | - | -
Creatinase | Creatine cytosol + H2O → Sarcosine + Urea | cytosol | - | - | -
Carnitine 3 dehydrogenase | L-Carnitine + NAD+ → 3 dehydrocarnitine + H+ + NADH | cytosol | - | - | -
3 oxoacid CoA transferase  Succinyl CoA dehydrocarnitine | 3 dehydrocarnitine + Succinyl-CoA → 3 dehydrocarnitine coenzyme A + Succinate | cytosol | - | - | -
Glycine betaine CoA C acetyltransferase | CoA + 3 dehydrocarnitine coenzyme A ⇌ Acetyl-CoA + Glycine betaine coenzyme A | cytosol | - | - | -
Glycine betaine CoA thioesterase | Glycine betaine coenzyme A + H2O → CoA + Glycine betaine + H+ | cytosol | - | - | -